One subsystem of AGORA2 Streptococcus sanguinis SK340, a genome-scale metabolic model of Streptococcus sanguinis SK340, version 2.01: 33 reactions and 51 genes.

reaction | equation | compartment | EC | gene rule | PMID
6-phospho-beta-glucosidase | H2O + Salicin 6-phosphate → 2-(Hydroxymethyl)phenol + D-Glucose 6-phosphate | cytosol | 3.2.1.86 | HMPREF9387_RS05335 or WP_002926725.1 or HMPREF9387_RS09530 or HMPREF9387_RS09450 or WP_032908069.1 | -
alpha-D-Glucose 6-phosphate ketol-isomerase | D-Glucose 6-phosphate ⇌ beta-D-glucose 6-phosphate | cytosol | 5.3.1.9 | WP_032908251.1 or HMPREF9387_RS00935 | -
beta-D-Glucose 6-phosphate ketol-isomerase | beta-D-glucose 6-phosphate ⇌ D-Fructose 6-phosphate | cytosol | 5.3.1.9 | HMPREF9387_RS00935 or WP_032908251.1 | -
Phosphofructokinase | ATP + D-Fructose 6-phosphate → ADP + D-Fructose 1,6-bisphosphate + H+ | cytosol | 2.7.1.11 | 888814.4.1516_22.peg | -
Fructose-Bisphosphate Aldolase | D-Fructose 1,6-bisphosphate ⇌ Dihydroxyacetone phosphate + Glyceraldehyde 3-phosphate | cytosol | 4.1.2.13 | 888814.4.1955_5.peg | -
Triose-Phosphate Isomerase | Dihydroxyacetone phosphate ⇌ Glyceraldehyde 3-phosphate | cytosol | 5.3.1.1 | 888814.4.1505_45.peg | -
glyceraldehyde-3-phosphate dehydrogenase (NADP+) irreversible | Glyceraldehyde 3-phosphate + H2O + NADP+ → 3-Phospho-D-glycerate + 2 H+ + NADPH | cytosol | - | HMPREF9387_RS03585 | -
Phosphoglycerate Kinase | 3-Phospho-D-glycerate + ATP ⇌ 3-Phospho-D-glyceroyl phosphate + ADP | cytosol | 2.7.2.3 | 888814.4.313_30.peg | -
Glyceraldehyde-3-Phosphate Dehydrogenase | Glyceraldehyde 3-phosphate + NAD+ + phosphate ⇌ 3-Phospho-D-glyceroyl phosphate + H+ + NADH | cytosol | 1.2.1.12, 1.2.1.59 | 888814.4.2066_11.peg | -
D-Glyceraldehyde-3-phosphate:NADP+ oxidoreductase(phosphorylating) | Glyceraldehyde 3-phosphate + NADP+ + phosphate ⇌ 3-Phospho-D-glyceroyl phosphate + H+ + NADPH | cytosol | 1.2.1.13, 1.2.1.59 | 888814.4.1595_12.peg | -
Phosphoglycerate Mutase | D-Glycerate 2-phosphate ⇌ 3-Phospho-D-glycerate | cytosol | 5.4.2.1, 5.4.2.11, 5.4.2.12 | 888814.4.1687_33.peg | -
Fructose-Bisphosphatase | D-Fructose 1,6-bisphosphate + H2O → D-Fructose 6-phosphate + phosphate | cytosol | 3.1.3.11 | 888814.4.1322_9.peg | -
Glucose-6-Phosphate Isomerase | D-Glucose 6-phosphate ⇌ D-Fructose 6-phosphate | cytosol | 5.3.1.9 | 888814.4.2137_27.peg | -
Phosphoglucomutase | D-Glucose 1-phosphate ⇌ D-Glucose 6-phosphate | cytosol | 5.4.2.2, 5.4.2.5, 5.4.2.8 | HMPREF9387_RS05620 or WP_002924634.1 | -
Salicin 6 phosphate glucohydrolase | H2O + Salicin 6-phosphate → 2-(Hydroxymethyl)phenol + beta-D-glucose 6-phosphate | cytosol | 3.2.1.86 | (WP_032908069.1 or HMPREF9387_RS09450 or HMPREF9387_RS09530 or WP_002926725.1 or HMPREF9387_RS05335) or (HMPREF9387_RS05335 or WP_002926725.1 or HMPREF9387_RS09530 or WP_032908069.1 or HMPREF9387_RS09450) | -
Arbutin 6-phosphate glucohydrolase | Arbutin 6-phosphate + H2O → D-Glucose 6-phosphate + Hydroquinone | cytosol | 3.2.1.86 | WP_032908069.1 or HMPREF9387_RS09450 or HMPREF9387_RS09530 or WP_002926725.1 or HMPREF9387_RS05335 | -
Arbutin 6-phosphate glucohydrolase | Arbutin 6-phosphate + H2O → beta-D-glucose 6-phosphate + Hydroquinone | cytosol | 3.2.1.86 | (HMPREF9387_RS05335 or WP_002926725.1 or HMPREF9387_RS09530 or HMPREF9387_RS09450 or WP_032908069.1) or (HMPREF9387_RS05335 or WP_002926725.1 or HMPREF9387_RS09530 or WP_032908069.1 or HMPREF9387_RS09450) | -
Acetyl Coenzyme A Synthetase | Acetate + ATP + CoA → Acetyl-CoA + AMP + Diphosphate | cytosol | 6.2.1.1 | - | -
pyruvate dehydrogenase (dihydrolipoamide) reversible | S-Acetyldihydrolipoamide + CoA ⇌ Acetyl-CoA + dihydrolipoamide | cytosol | 2.3.1.12 | HMPREF9387_RS05295 or HMPREF9387_RS05485 | -
pyruvate dehydrogenase (dihydrolipoamide dehydrogenase) | dihydrolipoamide + NAD+ → H+ + lipoamide + NADH | cytosol | 1.8.1.4 | HMPREF9387_RS05280 or HMPREF9387_RS05480 or HMPREF9387_RS03810 | -
alcohol dehydrogenase (ethanol) | Ethanol + NAD+ ⇌ Acetaldehyde + H+ + NADH | cytosol | 1.1.1.1, 1.1.1.71 | (HMPREF9387_RS02450 or HMPREF9387_RS04280 or WP_002896393.1 or HMPREF9387_RS00300 or HMPREF9387_RS09105) or (HMPREF9387_RS00300 or HMPREF9387_RS09105 or HMPREF9387_RS02450 or HMPREF9387_RS04280 or WP_002896393.1) | -
6-phospho-beta-glucosidase | 6-Phospho-beta-D-glucosyl-(1,4)-D-glucose + H2O → D-Glucose 6-phosphate + D-glucose | cytosol | 3.2.1.86 | (WP_002926725.1 or HMPREF9387_RS05335 or HMPREF9387_RS09450 or WP_032908069.1 or HMPREF9387_RS09530) or (HMPREF9387_RS09450 or WP_032908069.1 or HMPREF9387_RS09530 or WP_002926725.1 or HMPREF9387_RS05335) | -
aldose 1-epimerase (glucose), reversible | beta D-glucose ⇌ D-glucose | cytosol | 5.1.3.3 | WP_002923461.1 or HMPREF9387_RS00270 | -
Hexokinase (D-Glucose:ATP) | ATP + D-glucose → ADP + D-Glucose 6-phosphate + H+ | cytosol | 2.7.1.1, 2.7.1.2 | WP_002924859.1 or HMPREF9387_RS05055 | -
Enolase | D-Glycerate 2-phosphate ⇌ H2O + Phosphoenolpyruvate | cytosol | 4.2.1.11 | 888814.4.1478_3.peg | -
Pyruvate Kinase | ADP + H+ + Phosphoenolpyruvate → ATP + Pyruvate | cytosol | 2.7.1.40 | 888814.4.1515_36.peg | -
L-Lactate Dehydrogenase | L-lactate + NAD+ ⇌ H+ + NADH + Pyruvate | cytosol | 1.1.1.27 | (HMPREF9387_RS05710 or DQM63_RS05915 [WP_002895436.1]) or (HMPREF9387_RS05710 or DQM63_RS05915 [WP_002895436.1]) | -
Pyruvate,phosphate dikinase. | ATP + phosphate + Pyruvate → AMP + H+ + Phosphoenolpyruvate + Diphosphate | cytosol | 2.7.9.1 | HMPREF9387_RS04885 or WP_002924944.1 | -
phosphoenolpyruvate synthase | ATP + H2O + Pyruvate → AMP + 2 H+ + Phosphoenolpyruvate + phosphate | cytosol | 2.7.9.2 | WP_032908188.1 or WP_002924978.1 | -
fructose-1-phosphate kinase | ATP + D-Fructose 1-phosphate → ADP + D-Fructose 1,6-bisphosphate + H+ | cytosol | 2.7.1.56 | ((WP_002905951.1 or HMPREF9387_RS08110) and (HMPREF9387_RS05015 or WP_002924871.1)) or (WP_002924986.1 or HMPREF9387_RS04655) | -
glucose-1-phosphate adenylyltransferase | ATP + D-Glucose 1-phosphate + H+ → ADP alpha-D-glucoside(2-) + Diphosphate | cytosol | 2.7.7.27 | HMPREF9387_RS03600 and (WP_002904142.1 or HMPREF9387_RS03595) | -
ATPD-glucose 6-phosphotransferase | ATP + beta D-glucose → ADP + beta-D-glucose 6-phosphate + H+ | cytosol | 2.7.1.1 | WP_002924859.1 or HMPREF9387_RS05055 | -
Phosphofructokinase | ATP + D-Tagatose 6-phosphate → ADP + H+ + D-Tagatose 1,6-biphosphate | cytosol | 2.7.1.11 | ((HMPREF9387_RS05015 or WP_002924871.1) and (WP_002905951.1 or HMPREF9387_RS08110)) or HMPREF9387_RS03965 or (HMPREF9387_RS04655 or WP_002924986.1) | -

Subsystem: Glycolysis/gluconeogenesis